One subsystem of Lactobacillus fermentum L930BB (Tjmoutinho/Lactobacillus), a genome-scale metabolic model of Limosilactobacillus fermentum L930BB: 14 reactions and 3 genes.
The model file names no subsystems; reactions are grouped by the subsystem or pathway that their identifiers have in BiGG, VMH, KEGG or MetaCyc, so a group may be only a fragment of its pathway.

- NAD + (S)-3-Hydroxyhexadecanoyl-CoA <-> NADH + H+ + 3-Oxopalmitoyl-CoA in the cytosol. (S)-3-Hydroxyhexadecanoyl-CoA:NAD+ oxidoreductase (EC 1.1.1.211, 1.1.1.35), encoded by 1407052_._3_._peg_._436 or 1407052_._3_._peg_._436.
- Acetyl-CoA + Myristoyl-CoA <-> CoA + 3-Oxopalmitoyl-CoA in the cytosol. myristoyl-CoA:acetylCoA C-myristoyltransferase (EC 2.3.1.155, 2.3.1.16), encoded by 1407052_._3_._peg_._426.
- Acetyl-CoA + Hexanoyl-CoA <-> CoA + 3-Oxooctanoyl-CoA in the cytosol. Hexanoyl-CoA:acetyl-CoA C-acyltransferase (EC 2.3.1.16), encoded by 1407052_._3_._peg_._426.
- NAD + (S)-Hydroxyoctanoyl-CoA <-> NADH + H+ + 3-Oxooctanoyl-CoA in the cytosol. (S)-Hydroxyoctanoyl-CoA:NAD+ oxidoreductase (EC 1.1.1.211, 1.1.1.35), encoded by 1407052_._3_._peg_._436 or 1407052_._3_._peg_._436.
- NAD + (S)-3-Hydroxytetradecanoyl-CoA <-> NADH + H+ + 3-Oxotetradecanoyl-CoA in the cytosol. (S)-3-Hydroxytetradecanoyl-CoA:NAD+ oxidoreductase (EC 1.1.1.211, 1.1.1.35), encoded by 1407052_._3_._peg_._436 or 1407052_._3_._peg_._436.
- Acetyl-CoA + Lauroyl-CoA <-> CoA + 3-Oxotetradecanoyl-CoA in the cytosol. Lauroyl-CoA:acetyl-CoA C-acyltransferase (EC 2.3.1.16), encoded by 1407052_._3_._peg_._426.
- NAD + (S)-Hydroxydecanoyl-CoA <-> NADH + H+ + 3-Oxodecanoyl-CoA in the cytosol. (S)-Hydroxydecanoyl-CoA:NAD+ oxidoreductase (EC 1.1.1.211, 1.1.1.35), encoded by 1407052_._3_._peg_._436 or 1407052_._3_._peg_._436.
- Acetyl-CoA + Octanoyl-CoA <-> CoA + 3-Oxodecanoyl-CoA in the cytosol. Octanoyl-CoA:acetyl-CoA C-acyltransferase (EC 2.3.1.16), encoded by 1407052_._3_._peg_._426.
- Acetyl-CoA + Decanoyl-CoA <-> CoA + 3-Oxododecanoyl-CoA in the cytosol. Decanoyl-CoA:acetyl-CoA C-acyltransferase (EC 2.3.1.16), encoded by 1407052_._3_._peg_._426.
- NAD + (S)-3-Hydroxydodecanoyl-CoA <-> NADH + H+ + 3-Oxododecanoyl-CoA in the cytosol. (S)-3-Hydroxydodecanoyl-CoA:NAD+ oxidoreductase (EC 1.1.1.211, 1.1.1.35), encoded by 1407052_._3_._peg_._436 or 1407052_._3_._peg_._436.
- NAD + (S)-3-Hydroxyacyl-CoA <-> NADH + H+ + 3-Oxoacyl-CoA in the cytosol. (3S)-3-Hydroxyacyl-CoA:NAD+ oxidoreductase (EC 1.1.1.-, 1.1.1.211, 1.1.1.35), encoded by 1407052_._3_._peg_._436.
- NAD + (S)-Hydroxyhexanoyl-CoA <-> NADH + H+ + 3-Oxohexanoyl-CoA in the cytosol. (S)-Hydroxyhexanoyl-CoA:NAD+ oxidoreductase (EC 1.1.1.211, 1.1.1.35), encoded by 1407052_._3_._peg_._436 or 1407052_._3_._peg_._436.
- Acetyl-CoA + Butyryl-CoA <-> CoA + 3-Oxohexanoyl-CoA in the cytosol. butanoyl-CoA:acetyl-CoA C-butanoyltransferase (EC 2.3.1.16, 2.3.1.9), encoded by 1407052_._3_._peg_._426 or 1407052_._3_._peg_._426.
- H2O + Palmitoyl-CoA <-> CoA + H+ + Palmitate in the cytosol. Palmitoyl-CoA hydrolase (EC 3.1.2.2, 3.1.2.22), encoded by 1407052_._3_._peg_._1673.

Genes: 1407052_._3_._peg_._436, 1407052_._3_._peg_._426, 1407052_._3_._peg_._1673

Subsystem: Fatty acid elongation